TCA cycle VIII (helicobacter) in Faecalibacterium prausnitzii
Subsystem of Generated by homology with MetaCyc database (JunGeng/Microbiota-D3), a genome-scale metabolic model of Faecalibacterium prausnitzii. It holds 3 reactions and 3 genes.

- (S)-malate <-> fumarate + H2O in the system. fumarase;fumarate hydratase;fumarase C;fumarase A;fumarase B (EC 4.2.1.2), encoded by WP_005936462.1.
- acetyl-CoA + oxaloacetate + H2O -> citrate + CoA + H+ in the system. citrate synthase (EC 2.3.3.16, 2.3.3.1), encoded by WP_005931146.1.
- NADP+ + D-threo-isocitrate <-> 2-oxoglutarate + CO2 + NADPH in the system. isocitrate dehydrogenase;NADP-dependent isocitrate dehydrogenase;NADP+-dependent isocitrate dehydrogenase (EC 1.1.1.42), encoded by WP_005930182.1.